# Cardiolipin Biosynthesis CL(a-13:0/a-25:0/i-13:0/i-22:0)[rac] (SMP0425719)

Organism: Mus musculus
Category: Metabolite Pathway / Metabolic

## Reactions among these elements
1. Dihydroxyacetone phosphate + NADH => Glycerol 3-phosphate + NAD; catalysed by Glycerol-3-phosphate dehydrogenase [NAD(+)], cytoplasmic (Gpd1)
2. Anteisotridecanoyl-CoA + Glycerol 3-phosphate => Coenzyme A + LysoPA(a-13:0/0:0); catalysed by Glycerol-3-phosphate acyltransferase
3. LysoPA(a-13:0/0:0) + Anteisopentacosanoyl-CoA => PA(a-13:0/a-25:0) + Coenzyme A; catalysed by 1-Acyl-sn-glycerol-3-phosphate acyltransferase epsilon
4. Cytidine triphosphate + PA(a-13:0/a-25:0) => Pyrophosphate + CDP-DG(a-13:0/a-25:0); catalysed by Phosphatidate cytidylyltransferase 2
5. CDP-DG(a-13:0/a-25:0) + Glycerol 3-phosphate => PGP(a-13:0/a-25:0) + Cytidine monophosphate; catalysed by CDP-diacylglycerol--glycerol-3-phosphate 3-phosphatidyltransferase, mitochondrial

## Proteins
Glycerol-3-phosphate dehydrogenase [NAD(+)], cytoplasmic (Gpd1, P13707); Glycerol-3-phosphate dehydrogenase [NAD(+)], cytoplasmic (Gpd1, Q5DTS5); 1-Acyl-sn-glycerol-3-phosphate acyltransferase epsilon (Agpat5, Q9D1E8); 1-acyl-sn-glycerol-3-phosphate acyltransferase epsilon (Agpat5, Q8CGN6); Phosphatidate cytidylyltransferase 2 (Cds2, Q99L43); Phosphatidate cytidylyltransferase 2 (Cds2, Q6NSU1); CDP-diacylglycerol--glycerol-3-phosphate 3-phosphatidyltransferase, mitochondrial (Pgs1, Q8BHF7); CDP-diacylglycerol--glycerol-3-phosphate 3-phosphatidyltransferase, mitochondrial (Pgs1, Q8R4R7); Phosphatidylglycerophosphatase and protein-tyrosine phosphatase 1 (Ptpmt1, Q66GT5); Phosphatidylglycerophosphatase and protein-tyrosine phosphatase 1 (Ptpmt1, Q9D622); Glycerol-3-phosphate acyltransferase; Cardiolipin synthase

## Genes in the diagram
Gpam, Crls1

## Metabolites
Anteisopentacosanoyl-CoA; Anteisotridecanoyl-CoA; CDP-DG(a-13:0/a-25:0); CDP-DG(i-13:0/i-22:0); Coenzyme A; Cytidine monophosphate; Cytidine triphosphate; Dihydroxyacetone phosphate; Glycerol 3-phosphate; Hydrogen Ion; LysoPA(a-13:0/0:0); NAD; NADH; PA(a-13:0/a-25:0); PG(16:0/16:0); PGP(a-13:0/a-25:0); Phosphate; Pyrophosphate; Water

## Summary
Cardiolipin (CL) is an important component of the inner mitochondrial membrane where it constitutes about 20% of the total lipid composition. It is essential for the optimal function of numerous enzymes that are involved in mitochondrial energy metabolism (Wikipedia). Cardiolipin biosynthesis occurs mainly in the mitochondria, but there also exists an alternative synthesis route for CDP-diacylglycerol that takes place in the endoplasmic reticulum. This second route may supplement this pathway. All membrane-localized enzymes are coloured dark green in the image. First, dihydroxyacetone phosphate (or glycerone phosphate) from glycolysis is used by the cytosolic enzyme glycerol-3-phosphate dehydrogenase [NAD(+)] to synthesize sn-glycerol 3-phosphate. Second, the mitochondrial outer membrane enzyme glycerol-3-phosphate acyltransferase esterifies an acyl-group to the sn-1 position of sn-glycerol 3-phosphate to form 1-acyl-sn-glycerol 3-phosphate (lysophosphatidic acid or LPA). Third, the enzyme 1-acyl-sn-glycerol-3-phosphate acyltransferase converts LPA into phosphatidic acid (PA or 1,2-diacyl-sn-glycerol 3-phosphate) by esterifying an acyl-group to the sn-2 position of the glycerol backbone. PA is then transferred to the inner mitochondrial membrane to continue cardiolipin synthesis. Fourth, magnesium-dependent phosphatidate cytidylyltransferase catalyzes the conversion of PA into CDP-diacylglycerol. Fifth, CDP-diacylglycerol--glycerol-3-phosphate 3-phosphatidyltransferase synthesizes phosphatidylglycerophosphate (PGP). Sixth, phosphatidylglycerophosphatase and protein-tyrosine phosphatase dephosphorylates PGP to form phosphatidylglycerol (PG). Last, cardiolipin synthase catalyzes the synthesis of cardiolipin by transferring a phosphatidyl group from a second CDP-diacylglycerol to PG. It requires a divalent metal cation cofactor.

## References
PMID 3027100, PMID 3755721, PMID 3015943, PMID 1721057, PMID 16682971, PMID 16141072